One subsystem of Path2Models BMID000000141471, a genome-scale metabolic model of Streptococcus pseudopneumoniae (strain IS7493): 1 reaction and 2 genes.
The model assigns no subsystems; reactions are grouped by the KEGG pathway of their KEGG reaction, so a group may be only a fragment of its pathway. Arrows are two-way because the pipeline did not curate directions.

1. D-glyceraldehyde-3-phosphate aldose-ketose-isomerase, EC 5.3.1.1
   glycerone phosphate <-> D-glyceraldehyde 3-phosphate  (intracellular)
   Genes: tpiA [SPPN_07730] or MetaCyc_GHLA_1529_MONOMER

Genes: tpiA, MetaCyc_GHLA_1529_MONOMER

Subsystem: Inositol phosphate metabolism